One subsystem of AGORA2 Escherichia coli RN587 1, a genome-scale metabolic model of Escherichia coli RN587 1, version 2.01: 19 reactions and 22 genes.

- D-Fructose 1-phosphate ⇌ Dihydroxyacetone phosphate + D-Glyceraldehyde in the cytosol. D-Fructose 1-Phosphate D-Glyceraldehyde-3-Phosphate-Lyase (EC 4.1.2.13), encoded by ECRN5871_RS09100. Rhea 30854; KEGG R02568; MetaNetX MNXR99460.
- L-Fuculose 1-phosphate ⇌ Dihydroxyacetone phosphate + (S)-lactaldehyde in the cytosol. L-fuculose 1-phosphate aldolase (EC 4.1.2.17), encoded by ECRN5871_RS08595. MetaNetX MNXR82812.
- L-Rhamnulose 1-phosphate ⇌ Dihydroxyacetone phosphate + (S)-lactaldehyde in the cytosol. Rhamnulose-1-phosphate aldolase (EC 4.1.2.19), encoded by ECRN5871_RS13925. MetaNetX MNXR84117.
- L-fucose ⇌ L-fuculose in the cytosol. L-fucose isomerase (EC 5.3.1.25), encoded by ECRN5871_RS08605. MetaNetX MNXR2192.
- ATP + L-fuculose → ADP + L-Fuculose 1-phosphate + proton in the cytosol. L-fuculokinase (EC 2.7.1.51), encoded by ECRN5871_RS08610. MetaNetX MNXR2193.
- ATP + D-Mannose → ADP + proton + D-Mannose 6-phosphate in the cytosol. Hexokinase (D-Mannose:ATP) (EC 2.7.1.1, 2.7.1.7), no gene assigned. Rhea 11031; KEGG R01326; MetaNetX MNXR95795.
- D-Mannose 6-phosphate ⇌ D-Fructose 6-phosphate in the cytosol. Mannose-6-Phosphate Isomerase (EC 5.3.1.8), encoded by ECRN5871_RS02245 or ECRN5871_RS04955 or ECRN5871_RS04870. KEGG R01819; MetaNetX MNXR101382.
- D-Mannitol 1-phosphate + Nicotinamide adenine dinucleotide ⇌ D-Fructose 6-phosphate + proton + Nicotinamide adenine dinucleotide - reduced in the cytosol. mannitol-1-phosphate 5-dehydrogenase (EC 1.1.1.17), encoded by ECRN5871_RS12425. MetaNetX MNXR83262.
- Nicotinamide adenine dinucleotide + D-Sorbitol 6-phosphate ⇌ D-Fructose 6-phosphate + proton + Nicotinamide adenine dinucleotide - reduced in the cytosol. sorbitol-6-phosphate dehydrogenase (EC 1.1.1.140), encoded by ECRN5871_RS14570 or ECRN5871_RS08115. MetaNetX MNXR84172.
- D-Mannose 1-phosphate ⇌ D-Mannose 6-phosphate in the cytosol. Phosphomannomutase (EC 5.4.2.8), encoded by ECRN5871_RS04950 or ECRN5871_RS04865. Rhea 11143; KEGG R01818; MetaNetX MNXR101729.
- GDP + proton + D-Mannose 1-phosphate → GDP-alpha-D-mannose(2-) + hydrogenphosphate in the cytosol. Mannose-1-Phosphate Guanylyltransferase (GDP) (EC 2.7.7.22), encoded by ECRN5871_RS04955 or ECRN5871_RS04870. Rhea 12908; KEGG R00883; MetaNetX MNXR101376.
- GDP-alpha-D-mannose(2-) → GDP-4-dehydro-6-deoxy-alpha-D-mannose(2-) + Water in the cytosol. GDP-D-Mannose Dehydratase (EC 4.2.1.47), encoded by ECRN5871_RS04880 or ECRN5871_RS04975. Rhea 23823; KEGG R00888; MetaNetX MNXR100377.
- GDP-4-dehydro-6-deoxy-alpha-D-mannose(2-) + proton + Nicotinamide adenine dinucleotide phosphate - reduced → GDP-L-fucose(2-) + Nicotinamide adenine dinucleotide phosphate in the cytosol. GDP-L-Fucose Synthase (EC 1.1.1.271), encoded by ECRN5871_RS04875 or ECRN5871_RS04970. Rhea 18888; KEGG R05692; MetaNetX MNXR100108.
- Water + mannotriose (beta-1,4) ⇌ D-Galactose + Melibiose in the cytosol. Alpha-galactosidase (EC 3.2.1.22), encoded by ECRN5871_RS15115. MetaNetX MNXR79744.
- L-Rhamnose ⇌ L-Rhamnulose in the cytosol. L-rhamnose isomerase (EC 5.3.1.14), encoded by ECRN5871_RS13930. MetaNetX MNXR4630.
- ATP + L-Rhamnulose → ADP + proton + L-Rhamnulose 1-phosphate in the cytosol. rhamnulokinase (EC 2.7.1.5), encoded by ECRN5871_RS13935. MetaNetX MNXR4631.
- Nicotinamide adenine dinucleotide phosphate - reduced + L-Sorbose 1-phosphate ⇌ Nicotinamide adenine dinucleotide phosphate + D-Sorbitol 6-phosphate in the cytosol. L-sorbose 1-phosphate reductase (EC 1.1.1.-), encoded by ECRN5871_RS14545. MetaNetX MNXR59462.
- D-glucose ⇌ D-Fructose in the cytosol. xylose isomerase (EC 5.3.1.5), encoded by ECRN5871_RS12285. MetaNetX MNXR93649.
- ATP + D-Fructose → ADP + D-Fructose 6-phosphate + proton in the cytosol. Hexokinase (D-Fructose:ATP) (EC 2.7.1.1, 2.7.1.4), no gene assigned. KEGG R00867; MetaNetX MNXR100614.

Genes: ECRN5871_RS09100, ECRN5871_RS08605, ECRN5871_RS08610, ECRN5871_RS08595, ECRN5871_RS04875, ECRN5871_RS04970, ECRN5871_RS04880, ECRN5871_RS04975, ECRN5871_RS12425, ECRN5871_RS04955, ECRN5871_RS04870, ECRN5871_RS02245, ECRN5871_RS15115, ECRN5871_RS04950, ECRN5871_RS04865, ECRN5871_RS13930, ECRN5871_RS13935, ECRN5871_RS13925, ECRN5871_RS14570, ECRN5871_RS08115, ECRN5871_RS14545, ECRN5871_RS12285

Subsystem: Fructose and mannose metabolism